Pathway: Mycolic acid biosynthesis - Stutzerimonas stutzeri DSM 10701
KEGG pathway psj00074
Organism: Stutzerimonas stutzeri DSM 10701 (Prokaryotes > Bacteria > other Gammaproteobacteria > Stutzerimonas)
Derived from the reference map by orthology, which does not show that the pathway is active here.
Class: Metabolism > Lipid metabolism

Reactions
- Malonyl-CoA + Acyl-carrier protein => Malonyl-[acyl-carrier protein]. Malonyl-CoA + Acyl-carrier protein <=> CoA + Malonyl-[acyl-carrier protein] (R01626, EC 2.3.1.39). Catalysed by [acyl-carrier-protein] S-malonyltransferase: PSJM300_12735.
- Apo-[acyl-carrier protein] => Acyl-carrier protein. CoA + Apo-[acyl-carrier protein] <=> Adenosine 3',5'-bisphosphate + Acyl-carrier protein (R01625, EC 2.7.8.7). Catalysed by enterobactin synthetase component D / holo-[acyl-carrier protein] synthase: PSJM300_12375.

Other genes on the map
- PSJM300_02840: acyl carrier protein [K02078]
- PSJM300_02845: acyl carrier protein [K02078]
- PSJM300_08845: acyl carrier protein [K02078]
- acpP (PSJM300_12745): acyl carrier protein [K02078]
- PSJM300_13380: mannose-1-phosphate guanylyltransferase (GDP) [K02078]
- PSJM300_17920: acyl carrier protein [K02078]
